A KEGG organism pathway
Organism: Candidatus Palibaumannia cicadellinicola BGSS (Prokaryotes > Bacteria > other Gammaproteobacteria > Palibaumannia)
Genes are placed on KEGG's reference pathway by orthology. The organism may not use every step.
Only part of this genome's gene assignments is listed here.

Reactions:
  Propanoyl phosphate <=> Propanoyl-CoA. Propanoyl-CoA + Orthophosphate <=> Propanoyl phosphate + CoA (R00921, EC 2.3.1.8). Catalysed by phosphate acetyltransferase: IM45_861.
  Enzyme N6-(dihydrolipoyl)lysine => Enzyme N6-(lipoyl)lysine. Enzyme N6-(dihydrolipoyl)lysine + NAD+ <=> Enzyme N6-(lipoyl)lysine + NADH + H+ (R07618, EC 1.8.1.4). Catalysed by dihydrolipoyl dehydrogenase: IM45_1117.
  Propanoate <=> Propanoyl phosphate. ATP + Propanoate <=> ADP + Propanoyl phosphate (R01353, EC 2.7.2.1). Catalysed by acetate kinase: IM45_859.
  Acetyl-CoA => Malonyl-CoA. ATP + Acetyl-CoA + HCO3- <=> ADP + Orthophosphate + Malonyl-CoA (R00742, EC 6.4.1.2). Catalysed by acetyl-CoA carboxylase, biotin carboxylase subunit: IM45_123; acetyl-CoA carboxylase carboxyl transferase subunit alpha: IM45_1193; acetyl-CoA carboxylase carboxyl transferase subunit beta: IM45_821; acetyl-CoA carboxylase biotin carboxyl carrier protein: IM45_121.

Name of this pathway: Propanoate metabolism - Candidatus Palibaumannia cicadellinicola BGSS
KEGG pathway bcib00640
Class: Metabolism > Carbohydrate metabolism
